Path2Models BMID000000140443: Tetracycline biosynthesis
Organism: Streptococcus pneumoniae serotype 4 (strain ATCC BAA-334 / TIGR4)
1 reaction and 4 genes.
The model assigns no subsystems; reactions are grouped by the KEGG pathway of their KEGG reaction, so a group may be only a fragment of its pathway. Arrows are two-way because the pipeline did not curate directions.

1. Acetyl-CoA:carbon-dioxide ligase (ADP-forming), EC 6.4.1.2
   H(+) + malonyl-CoA(5-) + ADP + phosphate <=> acetyl-CoA(4-) + ATP + bicarbonate  (intracellular)
   Genes: SP_0423 or SP_0425 or SP_0426 or SP_0427

Genes: SP_0423, SP_0425, SP_0426, SP_0427